UDP-N-acetyl-D-glucosamine biosynthesis II in an organism or community that the file does not name
Subsystem of output_orthofinder_from_LF82 (PaulineGHG/aucomana), a genome-scale metabolic model of an organism or community that the file does not name. It holds 3 reactions and 3 genes.

1. glucokinase (GLUCOKIN-RXN)
   D-glucopyranose + ATP -> D-glucopyranose 6-phosphate + ADP + H+  (cytosol)
   Genes: EC042_2607

2. glucose-6-phosphate isomerase (PGLUCISOM-RXN)
   D-glucopyranose 6-phosphate <-> β-D-fructofuranose 6-phosphate  (cytosol)
   Genes: EC042_4395

3. glucosamine--fructose-6-phosphate aminotransferase (L-GLN-FRUCT-6-P-AMINOTRANS-RXN)
   β-D-fructofuranose 6-phosphate + L-glutamine <-> D-glucosamine 6-phosphate + L-glutamate  (cytosol)
   Genes: EC042_4115

Genes: EC042_2607, EC042_4115, EC042_4395